One subsystem of AGORA2 Prevotella oralis HGA0225, a genome-scale metabolic model of Prevotella oralis HGA0225, version 2.01: 8 reactions and 12 genes.
Reactions are grouped by the subsystem they have in other AGORA2 strains.

- S-Alkyl-L-cysteine S-oxide <-> 2-aminoacrylic acid + Alkyl sulfenate in the cytoplasm. S-Alkyl-L-cysteine S-oxide alkyl-sulfenate-lyase, encoded by WP_004369484.1 or HMPREF1475_RS05265.
- 2 Aryl thiol + Hydroperoxide <-> H2O + alcohol + Oxidized thiol-containing reductant (R-S-S-R) in the cytoplasm. thiol-containing-reductant:hydroperoxide oxidoreductase, encoded by WP_016665518.1 or WP_004369827.1.
- H2O + L-homocysteine <-> 2-Oxobutanoate + Hydrogen sulfide + Ammonium in the cytoplasm. L-Homocysteine hydrogen-sulfide-lyase (deaminating) (EC 4.4.1.2), no gene assigned. MetaNetX MNXR93711.
- 2 Reduced glutathione + thiosulfate(2-) <-> Oxidized glutathione + Hydrogen sulfide + Sulfite in the cytoplasm. Thiosulfate thiol sulfurtransferase, encoded by WP_004369247.1. MetaNetX MNXR84885.
- Acetoacetate + Coenzyme M + NADP+ <-> CO2 + NADPH + 2-(2-Oxopropylthio)ethanesulfonate in the cytoplasm. 2-mercaptoethanesulfonate,acetoacetate:NADP+ oxidoreductase, encoded by WP_004369917.1.
- H2O + S-Methyl-3-phospho-1-thio-D-glycerate <-> H+ + S-Methyl-1-thio-D-glycerate + phosphate in the cytoplasm. S-Methyl-3-phospho-1-thio-D-glycerate phosphohydrolase, encoded by WP_004369115.1 or HMPREF1475_RS07275 or HMPREF1475_RS00090 or HMPREF1475_RS09600.
- H2O + Phosphoadenosine phosphosulfate + Reduced thioredoxin -> AMP + 2 H+ + phosphate + Sulfite + Oxidized thioredoxin in the cytoplasm. AMP,sulfite:thioredoxin-disulfide oxidoreductase(adenosine-5-phosphosulfate-forming) (EC 1.8.4.10), encoded by HMPREF1475_RS06260 and unknown gene. MetaNetX MNXR81713.
- H+ + NADPH + Oxidized thioredoxin <-> NADP+ + Reduced thioredoxin in the cytoplasm. Thioredoxin reductase (EC 1.8.1.9), encoded by HMPREF1475_RS03480. MetaNetX MNXR84310.

Genes: WP_004369484.1, HMPREF1475_RS05265, WP_016665518.1, WP_004369827.1, WP_004369917.1, WP_004369115.1, HMPREF1475_RS07275, HMPREF1475_RS00090, HMPREF1475_RS09600, HMPREF1475_RS06260, HMPREF1475_RS03480, WP_004369247.1

Subsystem: Sulfur metabolism